Cardiolipin Biosynthesis CL(14:0/18:1(9Z)/20:4(5Z,8Z,11Z,14Z)/22:6(4Z,7Z,10Z,13Z,16Z,19Z)) (SMP0200973, PW202666)

Organism: Homo sapiens
Category: Metabolic

Summary
Cardiolipin (CL) is an important component of the inner mitochondrial membrane where it constitutes about 20% of the total lipid composition. It is essential for the optimal function of numerous enzymes that are involved in mitochondrial energy metabolism (Wikipedia). Cardiolipin biosynthesis occurs mainly in the mitochondria, but there also exists an alternative synthesis route for CDP-diacylglycerol that takes place in the endoplasmic reticulum. This second route may supplement this pathway. All membrane-localized enzymes are coloured dark green in the image. First, dihydroxyacetone phosphate (or glycerone phosphate) from glycolysis is used by the cytosolic enzyme glycerol-3-phosphate dehydrogenase [NAD(+)] to synthesize sn-glycerol 3-phosphate. Second, the mitochondrial outer membrane enzyme glycerol-3-phosphate acyltransferase esterifies an acyl-group to the sn-1 position of sn-glycerol 3-phosphate to form 1-acyl-sn-glycerol 3-phosphate (lysophosphatidic acid or LPA). Third, the enzyme 1-acyl-sn-glycerol-3-phosphate acyltransferase converts LPA into phosphatidic acid (PA or 1,2-diacyl-sn-glycerol 3-phosphate) by esterifying an acyl-group to the sn-2 position of the glycerol backbone. PA is then transferred to the inner mitochondrial membrane to continue cardiolipin synthesis. Fourth, magnesium-dependent phosphatidate cytidylyltransferase catalyzes the conversion of PA into CDP-diacylglycerol. Fifth, CDP-diacylglycerol--glycerol-3-phosphate 3-phosphatidyltransferase synthesizes phosphatidylglycerophosphate (PGP). Sixth, phosphatidylglycerophosphatase and protein-tyrosine phosphatase dephosphorylates PGP to form phosphatidylglycerol (PG). Last, cardiolipin synthase catalyzes the synthesis of cardiolipin by transferring a phosphatidyl group from a second CDP-diacylglycerol to PG. It requires a divalent metal cation cofactor.

Reactions among these elements
1. Dihydroxyacetone phosphate + NADH => Glycerol 3-phosphate + NAD; enzyme: Glycerol-3-phosphate dehydrogenase [NAD(+)], cytoplasmic (GPD1)
2. CDP-DG(14:0/18:1(9Z)) + Glycerol 3-phosphate => PGP(14:0/18:1(9Z)) + Cytidine monophosphate; enzyme: CDP-diacylglycerol--glycerol-3-phosphate 3-phosphatidyltransferase, mitochondrial
3. Tetradecanoyl-CoA  + Glycerol 3-phosphate => Coenzyme A + LysoPA(14:0/0:0); enzyme: Glycerol-3-phosphate acyltransferase (GPAM), glycerol-3-phosphate acyltransferase
4. LysoPA(14:0/0:0) + Oleoyl-CoA => Coenzyme A + PA(14:0/18:1(9Z)); enzyme: 1-Acyl-sn-glycerol-3-phosphate acyltransferase epsilon

Proteins
Glycerol-3-phosphate dehydrogenase [NAD(+)], cytoplasmic (GPD1, P21695); 1-Acyl-sn-glycerol-3-phosphate acyltransferase epsilon (AGPAT5, Q9NUQ2); Phosphatidate cytidylyltransferase 2 (CDS2, O95674); CDP-diacylglycerol--glycerol-3-phosphate 3-phosphatidyltransferase, mitochondrial (PGS1, Q32NB8); Phosphatidylglycerophosphatase and protein-tyrosine phosphatase 1 (PTPMT1, Q8WUK0); Cardiolipin synthase (CRLS1, Q9UJA2); Glycerol-3-phosphate acyltransferase

Genes in the diagram
GPAM

Metabolites
CDP-DG(14:0/18:1(9Z)); CDP-DG(20:4(5Z,8Z,11Z,14Z)/22:6(4Z,7Z,10Z,13Z,16Z,19Z)); Coenzyme A; Cytidine monophosphate; Cytidine triphosphate; Dihydroxyacetone phosphate; Glycerol 3-phosphate; Hydrogen Ion; LysoPA(14:0/0:0); NAD; NADH; Oleoyl-CoA; PA(14:0/18:1(9Z)); PG(16:0/16:0); PGP(14:0/18:1(9Z)); Phosphate; Pyrophosphate; Tetradecanoyl-CoA ; Water

References
PMID 16678169, PMID 21173190, PMID 22409430, PMID 16460752, PMID 24549054, PMID 7772607, PMID 14702039, PMID 17974005